Metabolic pathways - Thalassobellus suaedae (part 2 of 6)
KEGG pathway tsx01100
Organism: Thalassobellus suaedae (Prokaryotes > Bacteria > Bacteroidota > Thalassobellus)
The steps and any description are KEGG's general ones. This genome's genes are matched to them by orthology.
Only part of this genome's gene assignments is listed here.

[Citrate cycle, second carbon oxidation, 2-oxoglutarate => oxaloacetate (module M00011, complete in this genome)]
(5) Succinate <=> Fumarate. Quinone + Succinate <=> Hydroquinone + Fumarate (R02164, EC 1.3.5.1). Catalysed by succinate dehydrogenase flavoprotein subunit: RHP49_05700; succinate dehydrogenase iron-sulfur subunit: RHP49_05695.
(6) Fumarate <=> (S)-Malate. (S)-Malate <=> Fumarate + H2O (R01082, EC 4.2.1.2). Catalysed by fumarate hydratase, class II: fumC (RHP49_14960).
(7) (S)-Malate <=> Oxaloacetate. (S)-Malate + NAD+ <=> Oxaloacetate + NADH + H+ (R00342, EC 1.1.1.37). Catalysed by malate dehydrogenase: mdh (RHP49_03550).

[Threonine biosynthesis, aspartate => homoserine => threonine (module M00018, complete in this genome)]
(1) L-Aspartate <=> 4-Phospho-L-aspartate. Reaction R00480 (RHP49_05720, RHP49_08100, thrA), as in step 1 of module M00527.
(2) 4-Phospho-L-aspartate <=> L-Aspartate 4-semialdehyde. Reaction R02291 (RHP49_07500), as in step 2 of module M00527.
(3) L-Aspartate 4-semialdehyde <=> L-Homoserine. L-Homoserine + NAD+ <=> L-Aspartate 4-semialdehyde + NADH + H+ (R01773, EC 1.1.1.3). Catalysed by bifunctional aspartokinase / homoserine dehydrogenase 1: thrA. Alternatively: L-Homoserine + NADP+ <=> L-Aspartate 4-semialdehyde + NADPH + H+ (R01775, EC 1.1.1.3). Catalysed by bifunctional aspartokinase / homoserine dehydrogenase 1: thrA.
(4) L-Homoserine <=> O-Phospho-L-homoserine. ATP + L-Homoserine <=> ADP + O-Phospho-L-homoserine (R01771, EC 2.7.1.39). Catalysed by homoserine kinase: RHP49_15830.
(5) O-Phospho-L-homoserine <=> L-Threonine. O-Phospho-L-homoserine + H2O <=> L-Threonine + Orthophosphate (R01466, EC 4.2.3.1). Catalysed by threonine synthase: thrC (RHP49_15840).

[Lycopene biosynthesis, geranylgeranyl-PP => lycopene (module M00097, complete in this genome)]
(1) Geranylgeranyl diphosphate <=> Prephytoene diphosphate. 2 Geranylgeranyl diphosphate <=> Diphosphate + Prephytoene diphosphate (R02065, EC 2.5.1.32). Catalysed by 15-cis-phytoene synthase: RHP49_01135.
(2) Prephytoene diphosphate <=> 15-cis-Phytoene. Prephytoene diphosphate <=> Diphosphate + 15-cis-Phytoene (R04218, EC 2.5.1.32). Catalysed by 15-cis-phytoene synthase: RHP49_01135.
(3) 15-cis-Phytoene <=> 15,9'-dicis-Phytofluene. Reaction R09653.
(4) 15,9'-dicis-Phytofluene <=> 9,15,9'-tricis-zeta-Carotene. Reaction R09654.
(5) 9,15,9'-tricis-zeta-Carotene <=> 9,9'-dicis-zeta-Carotene. Reaction R09655.
(6) 9,9'-dicis-zeta-Carotene <=> 7,9,9'-tricis-Neurosporene. Reaction R09656.
(7) 7,9,9'-tricis-Neurosporene <=> 7,9,7',9'-tetracis-Lycopene. Reaction R09658.
(8) 7,9,7',9'-tetracis-Lycopene <=> Lycopene. Reaction R07512.
(9) From the product of step 2: 15-cis-Phytoene <=> all-trans-Phytofluene. 15-cis-Phytoene + Acceptor <=> all-trans-Phytofluene + Reduced acceptor (R09692, EC 1.3.99.28, 1.3.99.29, 1.3.99.31). Catalysed by phytoene desaturase: crtI (RHP49_01130).
(10) all-trans-Phytofluene <=> all-trans-zeta-Carotene. all-trans-Phytofluene + Acceptor <=> all-trans-zeta-Carotene + Reduced acceptor (R04787, EC 1.3.99.28, 1.3.99.29, 1.3.99.31). Catalysed by phytoene desaturase: crtI.
(11) all-trans-zeta-Carotene <=> all-trans-Neurosporene. all-trans-zeta-Carotene + Reduced acceptor + Oxygen <=> all-trans-Neurosporene + 2 H2O + Acceptor (R04798, EC 1.3.99.26, 1.3.99.28, 1.3.99.31). Catalysed by phytoene desaturase: crtI.
(12) all-trans-Neurosporene <=> Lycopene. all-trans-Neurosporene + Reduced acceptor + Oxygen <=> Lycopene + Acceptor + 2 H2O (R04800, EC 1.3.99.26, 1.3.99.31). Catalysed by phytoene desaturase: crtI.

[Guanine ribonucleotide biosynthesis, IMP => GDP,GTP (module M00050, complete in this genome)]
(1) IMP <=> Xanthosine 5'-phosphate. IMP + NAD+ + H2O <=> Xanthosine 5'-phosphate + NADH + H+ (R01130, EC 1.1.1.205). Catalysed by IMP dehydrogenase: guaB (RHP49_12675).
(2) Xanthosine 5'-phosphate <=> GMP. ATP + Xanthosine 5'-phosphate + Ammonia <=> AMP + Diphosphate + GMP (R01230, EC 6.3.5.2). Catalysed by GMP synthase (glutamine-hydrolysing): guaA (RHP49_14560). Alternatively: ATP + Xanthosine 5'-phosphate + L-Glutamine + H2O <=> AMP + Diphosphate + GMP + L-Glutamate (R01231, EC 6.3.5.2). Catalysed by GMP synthase (glutamine-hydrolysing): guaA.
(3) GMP <=> GDP. ATP + GMP <=> ADP + GDP (R00332, EC 2.7.4.8). Catalysed by guanylate kinase: gmk (RHP49_07925).
(4) GDP <=> GTP. ATP + GDP <=> ADP + GTP (R00330, EC 2.7.4.6). Catalysed by nucleoside-diphosphate kinase: RHP49_10800.

[Pyrimidine ribonucleotide biosynthesis, UMP => UDP/UTP,CDP/CTP (module M00052, complete in this genome)]
(1) UMP <=> UDP. ATP + UMP <=> ADP + UDP (R00158, EC 2.7.4.22). Catalysed by uridylate kinase: pyrH (RHP49_08570).
(2) UDP <=> UTP. ATP + UDP <=> ADP + UTP (R00156, EC 2.7.4.6). Catalysed by nucleoside-diphosphate kinase: RHP49_10800.
(3) UTP <=> CTP. ATP + UTP + Ammonia <=> ADP + Orthophosphate + CTP (R00571, EC 6.3.4.2). Catalysed by CTP synthase: RHP49_14585. Alternatively: ATP + UTP + L-Glutamine + H2O <=> ADP + Orthophosphate + CTP + L-Glutamate (R00573, EC 6.3.4.2). Catalysed by CTP synthase: RHP49_14585.
(4) CTP <=> CDP. ATP + CDP <=> ADP + CTP (R00570, EC 2.7.4.6). Catalysed by nucleoside-diphosphate kinase: RHP49_10800.

[NAD biosynthesis, aspartate => quinolinate => NAD (module M00115, complete in this genome)]
(1) L-Aspartate <=> Iminoaspartate. L-Aspartate + Oxygen <=> Iminoaspartate + Hydrogen peroxide (R00481, EC 1.4.3.16). Catalysed by L-aspartate oxidase: nadB (RHP49_08165).
(2) Iminoaspartate <=> Quinolinate. Quinolinate + 2 H2O + Orthophosphate <=> Iminoaspartate + Glycerone phosphate (R04292, EC 2.5.1.72). Catalysed by quinolinate synthase: nadA (RHP49_08160).
(3) Quinolinate <=> Nicotinate D-ribonucleotide. Nicotinate D-ribonucleotide + Diphosphate + CO2 <=> Quinolinate + 5-Phospho-alpha-D-ribose 1-diphosphate (R03348, EC 2.4.2.19). Catalysed by nicotinate-nucleotide pyrophosphorylase (carboxylating): nadC (RHP49_13190).
(4) Nicotinate D-ribonucleotide <=> Deamino-NAD+. ATP + Nicotinate D-ribonucleotide <=> Diphosphate + Deamino-NAD+ (R03005, EC 2.7.7.18). Catalysed by nicotinate-nucleotide adenylyltransferase: nadD (RHP49_07920).
(5) Deamino-NAD+ <=> NAD+. ATP + Deamino-NAD+ + Ammonia <=> AMP + Diphosphate + NAD+ (R00189, EC 6.3.1.5). Catalysed by NAD+ synthase: nadE (RHP49_04655).

[Pentose phosphate pathway, non-oxidative phase, fructose-6P => ribose-5P (module M00007, complete in this genome)]
(1) D-Fructose 6-phosphate + D-Glyceraldehyde 3-phosphate <=> D-Erythrose 4-phosphate + D-Xylulose 5-phosphate (R01067, EC 2.2.1.1). Catalysed by transketolase: RHP49_04500, RHP49_11310, RHP49_11315.
(2) D-Erythrose 4-phosphate + D-Fructose 6-phosphate <=> Sedoheptulose 7-phosphate + D-Glyceraldehyde 3-phosphate. Sedoheptulose 7-phosphate + D-Glyceraldehyde 3-phosphate <=> D-Erythrose 4-phosphate + D-Fructose 6-phosphate (R08575, EC 2.2.1.2). Catalysed by transaldolase: fsa (RHP49_04495).
(3) Sedoheptulose 7-phosphate + D-Glyceraldehyde 3-phosphate <=> D-Ribose 5-phosphate + D-Xylulose 5-phosphate (R01641, EC 2.2.1.1). Catalysed by transketolase: RHP49_04500, RHP49_11310, RHP49_11315.
(4) D-Xylulose 5-phosphate <=> D-Ribulose 5-phosphate. D-Ribulose 5-phosphate <=> D-Xylulose 5-phosphate (R01529, EC 5.1.3.1). Catalysed by ribulose-phosphate 3-epimerase: rpe (RHP49_10380).
(5) D-Ribulose 5-phosphate <=> D-Ribose 5-phosphate. D-Ribose 5-phosphate <=> D-Ribulose 5-phosphate (R01056, EC 5.3.1.6). Catalysed by ribose 5-phosphate isomerase B: rpiB (RHP49_07180).

[Coenzyme A biosynthesis, pantothenate => CoA (module M00120, complete in this genome)]
(1) Pantothenate <=> D-4'-Phosphopantothenate. ATP + Pantothenate <=> ADP + D-4'-Phosphopantothenate (R03018, EC 2.7.1.33). Catalysed by type III pantothenate kinase: RHP49_10090.
(2) D-4'-Phosphopantothenate <=> (R)-4'-Phosphopantothenoyl-L-cysteine. CTP + D-4'-Phosphopantothenate + L-Cysteine <=> CMP + Diphosphate + (R)-4'-Phosphopantothenoyl-L-cysteine (R04231, EC 6.3.2.5). Catalysed by phosphopantothenoylcysteine decarboxylase / phosphopantothenate---cysteine ligase: coaBC (RHP49_12420).
(3) (R)-4'-Phosphopantothenoyl-L-cysteine <=> Pantetheine 4'-phosphate. (R)-4'-Phosphopantothenoyl-L-cysteine <=> Pantetheine 4'-phosphate + CO2 (R03269, EC 4.1.1.36). Catalysed by phosphopantothenoylcysteine decarboxylase / phosphopantothenate---cysteine ligase: coaBC.
(4) Pantetheine 4'-phosphate <=> Dephospho-CoA. ATP + Pantetheine 4'-phosphate <=> Diphosphate + Dephospho-CoA (R03035, EC 2.7.7.3). Catalysed by pantetheine-phosphate adenylyltransferase: coaD (RHP49_03510).
(5) Dephospho-CoA <=> CoA. ATP + Dephospho-CoA <=> ADP + CoA (R00130, EC 2.7.1.24). Catalysed by dephospho-CoA kinase: coaE (RHP49_12450).

[Galacturonate degradation, bacteria, galacturonate => pyruvate + glyceraldehyde-3P (module M00631, complete in this genome)]
(1) D-Galacturonate <=> D-Tagaturonate (R01983, EC 5.3.1.12). Catalysed by glucuronate isomerase: uxaC (RHP49_09655).
(2) D-Tagaturonate <=> D-Altronate. D-Altronate + NAD+ <=> D-Tagaturonate + NADH + H+ (R02555, EC 1.1.1.58). Catalysed by tagaturonate reductase: RHP49_09665, RHP49_13575.
(3) D-Altronate <=> 2-Dehydro-3-deoxy-D-gluconate. D-Altronate <=> 2-Dehydro-3-deoxy-D-gluconate + H2O (R01540, EC 4.2.1.7). Catalysed by altronate hydrolase: RHP49_09670, RHP49_13580.
(4) 2-Dehydro-3-deoxy-D-gluconate <=> 2-Dehydro-3-deoxy-6-phospho-D-gluconate. ATP + 2-Dehydro-3-deoxy-D-gluconate <=> ADP + 2-Dehydro-3-deoxy-6-phospho-D-gluconate (R01541, EC 2.7.1.45). Catalysed by 2-dehydro-3-deoxygluconokinase: RHP49_05030, RHP49_11595.
(5) 2-Dehydro-3-deoxy-6-phospho-D-gluconate <=> Pyruvate + D-Glyceraldehyde 3-phosphate. 2-Dehydro-3-deoxy-6-phospho-D-gluconate <=> D-Glyceraldehyde 3-phosphate + Pyruvate (R05605, EC 4.1.2.14). Catalysed by 2-dehydro-3-deoxyphosphogluconate aldolase / (4S)-4-hydroxy-2-oxoglutarate aldolase: RHP49_05025.

[Adenine ribonucleotide biosynthesis, IMP => ADP,ATP (module M00049, complete in this genome)]
(1) IMP <=> N6-(1,2-Dicarboxyethyl)-AMP. GTP + IMP + L-Aspartate <=> GDP + Orthophosphate + N6-(1,2-Dicarboxyethyl)-AMP (R01135, EC 6.3.4.4). Catalysed by adenylosuccinate synthase: RHP49_13160.
(2) N6-(1,2-Dicarboxyethyl)-AMP <=> AMP. N6-(1,2-Dicarboxyethyl)-AMP <=> Fumarate + AMP (R01083, EC 4.3.2.2). Catalysed by adenylosuccinate lyase: purB.
(3) AMP <=> ADP. ATP + AMP <=> 2 ADP (R00127, EC 2.7.4.3). Catalysed by adenylate kinase: RHP49_03995.
(4) ADP <=> ATP. ATP + NDP <=> ADP + Nucleoside triphosphate (R00331, EC 2.7.4.6). Catalysed by nucleoside-diphosphate kinase: RHP49_10800.

[CMP-KDO biosynthesis, ribulose-5P => CMP-KDO (module M00063, complete in this genome)]
(1) D-Ribulose 5-phosphate <=> D-Arabinose 5-phosphate. D-Arabinose 5-phosphate <=> D-Ribulose 5-phosphate (R01530, EC 5.3.1.13). Catalysed by arabinose-5-phosphate isomerase: RHP49_12220.
(2) D-Arabinose 5-phosphate <=> 3-Deoxy-D-manno-octulosonate 8-phosphate. 3-Deoxy-D-manno-octulosonate 8-phosphate + Orthophosphate <=> Phosphoenolpyruvate + D-Arabinose 5-phosphate + H2O (R03254, EC 2.5.1.55). Catalysed by 2-dehydro-3-deoxyphosphooctonate aldolase (KDO 8-P synthase): kdsA (RHP49_01965).
(3) 3-Deoxy-D-manno-octulosonate 8-phosphate <=> 3-Deoxy-D-manno-octulosonate. 3-Deoxy-D-manno-octulosonate 8-phosphate + H2O <=> 3-Deoxy-D-manno-octulosonate + Orthophosphate (R03350, EC 3.1.3.45). Catalysed by 3-deoxy-D-manno-octulosonate 8-phosphate phosphatase (KDO 8-P phosphatase): RHP49_12845.
(4) 3-Deoxy-D-manno-octulosonate <=> CMP-3-deoxy-D-manno-octulosonate. CTP + 3-Deoxy-D-manno-octulosonate <=> Diphosphate + CMP-3-deoxy-D-manno-octulosonate (R03351, EC 2.7.7.38). Catalysed by 3-deoxy-manno-octulosonate cytidylyltransferase (CMP-KDO synthetase): kdsB (RHP49_15945).

[Histidine degradation, histidine => N-formiminoglutamate => glutamate (module M00045, complete in this genome)]
(1) L-Histidine <=> Urocanate. L-Histidine <=> Urocanate + Ammonia (R01168, EC 4.3.1.3). Catalysed by histidine ammonia-lyase: hutH (RHP49_02580).
(2) Urocanate <=> 4-Imidazolone-5-propanoate. 4-Imidazolone-5-propanoate <=> Urocanate + H2O (R02914, EC 4.2.1.49). Catalysed by urocanate hydratase: RHP49_02575.
(3) 4-Imidazolone-5-propanoate <=> N-Formimino-L-glutamate. 4-Imidazolone-5-propanoate + H2O <=> N-Formimino-L-glutamate (R02288, EC 3.5.2.7). Catalysed by imidazolonepropionase: hutI (RHP49_02570).
(4) N-Formimino-L-glutamate <=> N-Formyl-L-glutamate. Reaction R02286.
(5) N-Formyl-L-glutamate <=> L-Glutamate. Reaction R00525.
Alternative to steps 4-5: N-Formimino-L-glutamate <=> L-Glutamate. N-Formimino-L-glutamate + H2O <=> L-Glutamate + Formamide (R02285, EC 3.5.3.8). Catalysed by formiminoglutamase: RHP49_09395, RHP49_14945.

[Assimilatory sulfate reduction, sulfate => H2S (module M00176, complete in this genome)]
(1) Sulfate <=> Adenylyl sulfate. ATP + Sulfate <=> Diphosphate + Adenylyl sulfate (R00529, EC 2.7.7.4). Catalysed by sulfate adenylyltransferase subunit 1: RHP49_04870; sulfate adenylyltransferase subunit 2: cysD (RHP49_04875).
(2) Adenylyl sulfate <=> 3'-Phosphoadenylyl sulfate. ATP + Adenylyl sulfate <=> ADP + 3'-Phosphoadenylyl sulfate (R00509, EC 2.7.1.25). Catalysed by adenylylsulfate kinase: cysC (RHP49_02175).
(3) 3'-Phosphoadenylyl sulfate <=> Sulfite. Thioredoxin + 3'-Phosphoadenylyl sulfate <=> Thioredoxin disulfide + Sulfite + Adenosine 3',5'-bisphosphate (R02021, EC 1.8.4.8). Catalysed by phosphoadenosine phosphosulfate reductase: RHP49_04880.
(4) Sulfite <=> Hydrogen sulfide. Hydrogen sulfide + 6 Oxidized ferredoxin + 3 H2O <=> Sulfite + 6 Reduced ferredoxin + 6 H+ (R00859, EC 1.8.7.1). Catalysed by sulfite reductase (ferredoxin): RHP49_04865.

[Isoleucine biosynthesis, pyruvate => 2-oxobutanoate (module M00535, complete in this genome)]
(1) Pyruvate <=> (R)-2-Methylmalate. Acetyl-CoA + Pyruvate + H2O <=> (R)-2-Methylmalate + CoA (R07399, EC 2.3.3.21). Catalysed by (R)-citramalate synthase: RHP49_15475.
(2) (R)-2-Methylmalate <=> 2-Methylmaleate. (R)-2-Methylmalate <=> 2-Methylmaleate + H2O (R03896, EC 4.2.1.35). Catalysed by 3-isopropylmalate/(R)-2-methylmalate dehydratase large subunit: leuC (RHP49_15465); 3-isopropylmalate/(R)-2-methylmalate dehydratase small subunit: leuD (RHP49_15470).
(3) 2-Methylmaleate <=> D-erythro-3-Methylmalate. 2-Methylmaleate + H2O <=> D-erythro-3-Methylmalate (R03898, EC 4.2.1.35). Catalysed by 3-isopropylmalate/(R)-2-methylmalate dehydratase large subunit: leuC; 3-isopropylmalate/(R)-2-methylmalate dehydratase small subunit: leuD.
(4) D-erythro-3-Methylmalate <=> 2-Oxobutanoate. 2-Oxobutanoate + CO2 + NADH + H+ <=> D-erythro-3-Methylmalate + NAD+ (R00994, EC 1.1.1.85). Catalysed by 3-isopropylmalate dehydrogenase: leuB (RHP49_04920), leuB (RHP49_15480).

[Glycine cleavage system (module M00621, complete in this genome)]
(1) Glycine + Lipoylprotein <=> [Protein]-S8-aminomethyldihydrolipoyllysine + CO2 (R03425, EC 1.4.4.2). Catalysed by glycine cleavage system P protein (glycine dehydrogenase): gcvP (RHP49_04045).
(2) [Protein]-S8-aminomethyldihydrolipoyllysine + Tetrahydrofolate <=> Dihydrolipoylprotein + 5,10-Methylenetetrahydrofolate + Ammonia (R04125, EC 2.1.2.10). Catalysed by glycine cleavage system T protein (aminomethyltransferase): gcvT (RHP49_15900).
(3) Dihydrolipoylprotein <=> Lipoylprotein. Dihydrolipoylprotein + NAD+ <=> Lipoylprotein + NADH + H+ (R03815, EC 1.8.1.4). Catalysed by dihydrolipoyl dehydrogenase: lpdA.
(4) From the substrate of step 2: Glycine + Tetrahydrofolate <=> Ammonia + 5,10-Methylenetetrahydrofolate. Glycine + Tetrahydrofolate + NAD+ <=> 5,10-Methylenetetrahydrofolate + Ammonia + CO2 + NADH + H+ (R01221, EC 1.4.1.27). Catalysed by glycine cleavage system P protein (glycine dehydrogenase): gcvP; dihydrolipoyl dehydrogenase: lpdA; glycine cleavage system T protein (aminomethyltransferase): gcvT; glycine cleavage system H protein: gcvH (RHP49_08785).

[Galactose degradation, Leloir pathway, galactose => alpha-D-glucose-1P (module M00632, complete in this genome)]
(1) D-Galactose <=> alpha-D-Galactose (R10619, EC 5.1.3.3). Catalysed by aldose 1-epimerase: RHP49_07605, RHP49_13650.
(2) alpha-D-Galactose <=> alpha-D-Galactose 1-phosphate. ATP + alpha-D-Galactose <=> ADP + alpha-D-Galactose 1-phosphate (R01092, EC 2.7.1.6). Catalysed by galactokinase: galK (RHP49_00295).
(3) alpha-D-Galactose 1-phosphate + UDP-glucose <=> UDP-alpha-D-galactose + D-Glucose 1-phosphate. UDP-glucose + alpha-D-Galactose 1-phosphate <=> D-Glucose 1-phosphate + UDP-alpha-D-galactose (R00955, EC 2.7.7.12). Catalysed by UDPglucose--hexose-1-phosphate uridylyltransferase: RHP49_00300.
(4) UDP-alpha-D-galactose <=> UDP-glucose. UDP-glucose <=> UDP-alpha-D-galactose (R00291, EC 5.1.3.2). Catalysed by UDP-glucose 4-epimerase: galE (RHP49_09140).

[Leucine biosynthesis, 2-oxoisovalerate => 2-oxoisocaproate (module M00432, complete in this genome)]
(1) 3-Methyl-2-oxobutanoic acid + Acetyl-CoA <=> alpha-Isopropylmalate. alpha-Isopropylmalate + CoA <=> Acetyl-CoA + 3-Methyl-2-oxobutanoic acid + H2O (R01213, EC 2.3.3.13). Catalysed by 2-isopropylmalate synthase: RHP49_04915.
(2) alpha-Isopropylmalate => (2R,3S)-3-Isopropylmalate. alpha-Isopropylmalate <=> 2-Isopropylmaleate + H2O (R03968, EC 4.2.1.33). Catalysed by 3-isopropylmalate/(R)-2-methylmalate dehydratase large subunit: leuC; 3-isopropylmalate/(R)-2-methylmalate dehydratase small subunit: leuD. Then: (2R,3S)-3-Isopropylmalate <=> 2-Isopropylmaleate + H2O (R04001, EC 4.2.1.33). Catalysed by 3-isopropylmalate/(R)-2-methylmalate dehydratase large subunit: leuC; 3-isopropylmalate/(R)-2-methylmalate dehydratase small subunit: leuD.
(3) (2R,3S)-3-Isopropylmalate <=> 4-Methyl-2-oxopentanoate. (2R,3S)-3-Isopropylmalate + NAD+ <=> (2S)-2-Isopropyl-3-oxosuccinate + NADH + H+ (R04426, EC 1.1.1.85). Catalysed by 3-isopropylmalate dehydrogenase: leuB. Then: 4-Methyl-2-oxopentanoate + CO2 <=> (2S)-2-Isopropyl-3-oxosuccinate (R01652). Non-enzymatic.

[Pyruvate oxidation, pyruvate => acetyl-CoA (module M00307, complete in this genome)]
(1) Pyruvate + Thiamin diphosphate => 2-(alpha-Hydroxyethyl)thiamine diphosphate. Pyruvate + Thiamin diphosphate <=> 2-(alpha-Hydroxyethyl)thiamine diphosphate + CO2 (R00014, EC 1.2.4.1, 2.2.1.6). Catalysed by pyruvate dehydrogenase E1 component subunit alpha: pdhA (RHP49_04140); pyruvate dehydrogenase E1 component subunit beta: RHP49_09215; acetolactate synthase I/II/III large subunit: ilvB; acetolactate synthase I/III small subunit: ilvN.
(2) 2-(alpha-Hydroxyethyl)thiamine diphosphate + Enzyme N6-(lipoyl)lysine <=> [Dihydrolipoyllysine-residue acetyltransferase] S-acetyldihydrolipoyllysine + Thiamin diphosphate (R03270, EC 1.2.4.1). Catalysed by pyruvate dehydrogenase E1 component subunit alpha: pdhA; pyruvate dehydrogenase E1 component subunit beta: RHP49_09215.
(3) [Dihydrolipoyllysine-residue acetyltransferase] S-acetyldihydrolipoyllysine => Acetyl-CoA + Enzyme N6-(dihydrolipoyl)lysine. Acetyl-CoA + Enzyme N6-(dihydrolipoyl)lysine <=> CoA + [Dihydrolipoyllysine-residue acetyltransferase] S-acetyldihydrolipoyllysine (R02569, EC 2.3.1.12). Catalysed by pyruvate dehydrogenase E2 component (dihydrolipoyllysine-residue acetyltransferase): RHP49_04135.
Alternative to steps 1-3: Pyruvate <=> Acetyl-CoA. Pyruvate + CoA + NAD+ <=> Acetyl-CoA + CO2 + NADH + H+ (R00209, EC 1.2.1.104). Catalysed by pyruvate dehydrogenase E1 component subunit alpha: pdhA; pyruvate dehydrogenase E1 component subunit beta: RHP49_09215; dihydrolipoyl dehydrogenase: lpdA; pyruvate dehydrogenase E2 component (dihydrolipoyllysine-residue acetyltransferase): RHP49_04135. Alternatively: 2 Reduced ferredoxin + Acetyl-CoA + CO2 + 2 H+ <=> 2 Oxidized ferredoxin + Pyruvate + CoA (R01196, EC 1.2.7.1, 1.2.7.11). Catalysed by 2-oxoglutarate/2-oxoacid ferredoxin oxidoreductase subunit alpha: RHP49_05195; 2-oxoglutarate/2-oxoacid ferredoxin oxidoreductase subunit beta: RHP49_05190; pyruvate-ferredoxin/flavodoxin oxidoreductase: nifJ (RHP49_05205). Alternatively: Pyruvate + CoA + Oxidized flavodoxin <=> Acetyl-CoA + CO2 + Reduced flavodoxin (R10866, EC 1.2.8.1). Catalysed by pyruvate-ferredoxin/flavodoxin oxidoreductase: nifJ.
(4) Enzyme N6-(dihydrolipoyl)lysine <=> Enzyme N6-(lipoyl)lysine. Reaction R07618 (lpdA), as in step 3 of module M00011.

[dTDP-L-Rha biosynthesis, Glc-1P => dTDP-L-Rha (module M00793, complete in this genome)]
(1) D-Glucose 1-phosphate <=> dTDP-glucose. dTTP + D-Glucose 1-phosphate <=> Diphosphate + dTDP-glucose (R02328, EC 2.7.7.24). Catalysed by glucose-1-phosphate thymidylyltransferase: RHP49_06715, rfbA (RHP49_06920).
(2) dTDP-glucose <=> dTDP-4-oxo-6-deoxy-D-glucose. dTDP-glucose <=> dTDP-4-oxo-6-deoxy-D-glucose + H2O (R06513, EC 4.2.1.46). Catalysed by dTDP-glucose 4,6-dehydratase: RHP49_06845, rfbB (RHP49_06925).
(3) dTDP-4-oxo-6-deoxy-D-glucose <=> dTDP-4-dehydro-beta-L-rhamnose (R06514, EC 5.1.3.13). Catalysed by dTDP-4-dehydrorhamnose 3,5-epimerase: rfbC (RHP49_06915).
(4) dTDP-4-dehydro-beta-L-rhamnose <=> dTDP-L-rhamnose. dTDP-L-rhamnose + NADP+ <=> dTDP-4-dehydro-beta-L-rhamnose + NADPH + H+ (R02777, EC 1.1.1.133). Catalysed by dTDP-4-dehydrorhamnose reductase: rfbD (RHP49_06910).

[Lipoic acid biosynthesis, plants and bacteria, octanoyl-ACP => dihydrolipoyl-E2/H (module M00881, complete in this genome)]
(1) Octanoyl-[acp] <=> [Lipoyl-carrier protein E2]-N6-octanoyl-L-lysine. Octanoyl-[acp] + Lipoyl-carrier protein E2 <=> [Lipoyl-carrier protein E2]-N6-octanoyl-L-lysine + Acyl-carrier protein (R12427, EC 2.3.1.181). Catalysed by lipoyl(octanoyl) transferase: lipB (RHP49_09980).
(2) [Lipoyl-carrier protein E2]-N6-octanoyl-L-lysine <=> Enzyme N6-(dihydrolipoyl)lysine. [Lipoyl-carrier protein E2]-N6-octanoyl-L-lysine + [Fe-S] cluster scaffold protein carrying a [4Fe-4S]2+ cluster + 2 S-Adenosyl-L-methionine + 2 Reduced [2Fe-2S] ferredoxin + 8 H+ <=> Enzyme N6-(dihydrolipoyl)lysine + [Fe-S] cluster scaffold protein + 2 Hydrogen sulfide + 4 Fe2+ + 2 L-Methionine + 2 5'-Deoxyadenosine + 2 Oxidized [2Fe-2S] ferredoxin (R12423, EC 2.8.1.8). Catalysed by lipoyl synthase: lipA (RHP49_03280).
(3) From the substrate of step 1: Octanoyl-[acp] <=> [Glycine cleavage system H]-N6-octanoyl-L-lysine. Octanoyl-[acp] + Glycine cleavage system H <=> [Glycine cleavage system H]-N6-octanoyl-L-lysine + Acyl-carrier protein (R12428, EC 2.3.1.181). Catalysed by lipoyl(octanoyl) transferase: lipB.
(4) [Glycine cleavage system H]-N6-octanoyl-L-lysine <=> Dihydrolipoylprotein. [Glycine cleavage system H]-N6-octanoyl-L-lysine + [Fe-S] cluster scaffold protein carrying a [4Fe-4S]2+ cluster + 2 S-Adenosyl-L-methionine + 2 Reduced [2Fe-2S] ferredoxin + 8 H+ <=> Dihydrolipoylprotein + [Fe-S] cluster scaffold protein + 2 Hydrogen sulfide + 4 Fe2+ + 2 L-Methionine + 2 5'-Deoxyadenosine + 2 Oxidized [2Fe-2S] ferredoxin (R12424, EC 2.8.1.8). Catalysed by lipoyl synthase: lipA.

[Proline metabolism (module M00972, complete in this genome)]
(1) L-Ornithine <=> L-Glutamate 5-semialdehyde. L-Ornithine + 2-Oxoglutarate <=> L-Glutamate 5-semialdehyde + L-Glutamate (R00667, EC 2.6.1.13). Catalysed by ornithine--oxo-acid transaminase: rocD (RHP49_14200).
(2) L-Glutamate 5-semialdehyde <=> (S)-1-Pyrroline-5-carboxylate. L-Glutamate 5-semialdehyde <=> (S)-1-Pyrroline-5-carboxylate + H2O (R03314). Non-enzymatic.
(3) (S)-1-Pyrroline-5-carboxylate <=> L-Proline. L-Proline + NAD+ <=> (S)-1-Pyrroline-5-carboxylate + NADH + H+ (R01248, EC 1.5.1.2). Catalysed by pyrroline-5-carboxylate reductase: proC (RHP49_04960), proC (RHP49_13110). Alternatively: L-Proline + NADP+ <=> (S)-1-Pyrroline-5-carboxylate + NADPH + H+ (R01251, EC 1.5.1.2). Catalysed by pyrroline-5-carboxylate reductase: proC.
(4) L-Proline <=> (S)-1-Pyrroline-5-carboxylate. L-Proline + Quinone <=> (S)-1-Pyrroline-5-carboxylate + Hydroquinone (R01253, EC 1.5.5.2). Catalysed by proline dehydrogenase: RHP49_15300.

[C10-C20 isoprenoid biosynthesis, bacteria (module M00364, complete in this genome)]
(1) Dimethylallyl diphosphate + Isopentenyl diphosphate <=> Geranyl diphosphate. Dimethylallyl diphosphate + Isopentenyl diphosphate <=> Diphosphate + Geranyl diphosphate (R01658, EC 2.5.1.1). Catalysed by geranylgeranyl diphosphate synthase, type II: RHP49_08360.
(2) Geranyl diphosphate + Isopentenyl diphosphate <=> trans,trans-Farnesyl diphosphate. Geranyl diphosphate + Isopentenyl diphosphate <=> Diphosphate + trans,trans-Farnesyl diphosphate (R02003, EC 2.5.1.10). Catalysed by geranylgeranyl diphosphate synthase, type II: RHP49_08360.
(3) trans,trans-Farnesyl diphosphate + Isopentenyl diphosphate <=> Geranylgeranyl diphosphate. trans,trans-Farnesyl diphosphate + Isopentenyl diphosphate <=> Diphosphate + Geranylgeranyl diphosphate (R02061, EC 2.5.1.29). Catalysed by geranylgeranyl diphosphate synthase, type II: RHP49_08360.

[Proline biosynthesis, glutamate => proline (module M00015, complete in this genome)]
(1) L-Glutamate <=> L-Glutamyl 5-phosphate. ATP + L-Glutamate <=> ADP + L-Glutamyl 5-phosphate (R00239, EC 2.7.2.11). Catalysed by glutamate 5-kinase: proB (RHP49_04945), proB (RHP49_13115).
(2) L-Glutamyl 5-phosphate <=> L-Glutamate 5-semialdehyde. L-Glutamate 5-semialdehyde + Orthophosphate + NADP+ <=> L-Glutamyl 5-phosphate + NADPH + H+ (R03313, EC 1.2.1.41). Catalysed by glutamate-5-semialdehyde dehydrogenase: RHP49_04950.
(3) L-Glutamate 5-semialdehyde <=> (S)-1-Pyrroline-5-carboxylate. L-Glutamate 5-semialdehyde <=> (S)-1-Pyrroline-5-carboxylate + H2O (R03314). Non-enzymatic.
(4) (S)-1-Pyrroline-5-carboxylate <=> L-Proline. Reaction R01251 (proC), as in step 3 of module M00972.

[Dissimilatory nitrate reduction, nitrate => ammonia (module M00530, complete in this genome)]
(1) Nitrate <=> Nitrite. Nitrite + Acceptor + H2O <=> Nitrate + Reduced acceptor (R00798, EC 1.7.99.-). Catalysed by nitrate reductase (cytochrome): RHP49_00505. Alternatively: 2 Ferrocytochrome + Nitrate <=> 2 Ferricytochrome + Nitrite + H2O (R03071, EC 1.9.6.1). Catalysed by nitrate reductase (cytochrome): RHP49_00505.
(2) Nitrite <=> Ammonia. Ammonia + 3 NAD+ + 2 H2O <=> Nitrite + 3 NADH + 3 H+ (R00787, EC 1.7.1.15). Catalysed by nitrite reductase (NADH) large subunit: nirB (RHP49_00705); nitrite reductase (NADH) small subunit: nirD (RHP49_00700).

[Phosphatidylethanolamine (PE) biosynthesis, PA => PS => PE (module M00093, complete in this genome)]
(1) Phosphatidate <=> CDP-diacylglycerol. CTP + Phosphatidate <=> Diphosphate + CDP-diacylglycerol (R01799, EC 2.7.7.41). Catalysed by phosphatidate cytidylyltransferase: RHP49_03195.
(2) CDP-diacylglycerol <=> Phosphatidylserine. CDP-diacylglycerol + L-Serine <=> CMP + Phosphatidylserine (R01800, EC 2.7.8.8). Catalysed by CDP-diacylglycerol---serine O-phosphatidyltransferase: RHP49_12180.
(3) Phosphatidylserine <=> Phosphatidylethanolamine. Phosphatidylserine <=> Phosphatidylethanolamine + CO2 (R02055, EC 4.1.1.65). Catalysed by phosphatidylserine decarboxylase: RHP49_03200.

[Glycogen biosynthesis, glucose-1P => glycogen/starch (module M00854, complete in this genome)]
(1) D-Glucose 1-phosphate <=> UDP-glucose. Reaction R00289.
(2) UDP-glucose <=> Amylose. Reaction R00292.
(3) From the substrate of step 1: D-Glucose 1-phosphate <=> ADP-glucose. ATP + D-Glucose 1-phosphate <=> Diphosphate + ADP-glucose (R00948, EC 2.7.7.27). Catalysed by glucose-1-phosphate adenylyltransferase: RHP49_07340.
(4) ADP-glucose <=> Amylose. ADP-glucose + Amylose <=> ADP + Amylose (R02421, EC 2.4.1.21). Catalysed by starch synthase: RHP49_05990, RHP49_07345.
(5) Amylose <=> Starch (R02110, EC 2.4.1.18). Catalysed by 1,4-alpha-glucan branching enzyme: glgB (RHP49_07335).

[GDP-Man biosynthesis, Fru-6P => GDP-Man (module M01000, complete in this genome)]
(1) D-Fructose 6-phosphate <=> D-Mannose 6-phosphate. D-Mannose 6-phosphate <=> D-Fructose 6-phosphate (R00772, EC 5.3.1.8). Catalysed by mannose-6-phosphate isomerase: RHP49_09495, RHP49_11745.
(2) D-Mannose 6-phosphate <=> D-Mannose 1-phosphate (R01818, EC 5.4.2.8). Catalysed by phosphomannomutase: glmM (RHP49_16120).
(3) D-Mannose 1-phosphate <=> GDP-mannose. GTP + D-Mannose 1-phosphate <=> Diphosphate + GDP-mannose (R00885, EC 2.7.7.13). Catalysed by mannose-1-phosphate guanylyltransferase: RHP49_04100.

[Cysteine biosynthesis, serine => cysteine (module M00021, complete in this genome)]
(1) L-Serine <=> O-Acetyl-L-serine. L-Serine + Acetyl-CoA <=> O-Acetyl-L-serine + CoA (R00586, EC 2.3.1.30). Catalysed by serine O-acetyltransferase: epsC (RHP49_04845).
(2) O-Acetyl-L-serine + Hydrogen sulfide <=> L-Cysteine. O-Acetyl-L-serine + Hydrogen sulfide <=> L-Cysteine + Acetate (R00897, EC 2.5.1.47). Catalysed by cysteine synthase: cysK (RHP49_12290).

[Phosphate acetyltransferase-acetate kinase pathway, acetyl-CoA => acetate (module M00579, complete in this genome)]
(1) Acetyl-CoA <=> Acetyl phosphate. Acetyl-CoA + Orthophosphate <=> CoA + Acetyl phosphate (R00230, EC 2.3.1.8). Catalysed by phosphate acetyltransferase: pta (RHP49_04800).
(2) Acetyl phosphate <=> Acetate. ATP + Acetate <=> ADP + Acetyl phosphate (R00315, EC 2.7.2.1). Catalysed by acetate kinase: RHP49_04805.

[CAM (Crassulacean acid metabolism), light (module M00169, complete in this genome)]
(1) (S)-Malate <=> Pyruvate + CO2. (S)-Malate + NADP+ <=> Pyruvate + CO2 + NADPH + H+ (R00216, EC 1.1.1.40). Catalysed by malate dehydrogenase (oxaloacetate-decarboxylating)(NADP+): RHP49_08770.
(2) Pyruvate <=> Phosphoenolpyruvate. ATP + Pyruvate + Orthophosphate <=> AMP + Phosphoenolpyruvate + Diphosphate (R00206, EC 2.7.9.1). Catalysed by pyruvate, orthophosphate dikinase: ppdK (RHP49_02930).

[UDP-GlcA/GalA biosynthesis, UDP-Glc => UDP-GlcA => UDP-GalA (module M00999, complete in this genome)]
(1) UDP-glucose <=> UDP-glucuronate. UDP-glucose + H2O + 2 NAD+ <=> UDP-glucuronate + 2 NADH + 2 H+ (R00286, EC 1.1.1.22). Catalysed by UDPglucose 6-dehydrogenase: RHP49_15255.
(2) UDP-glucuronate <=> UDP-D-galacturonate (R01385, EC 5.1.3.6). Catalysed by UDP-glucuronate 4-epimerase: RHP49_15265.

[Reductive citrate cycle (Arnon-Buchanan cycle) (module M00173, partly present)]
(1) Acetyl-CoA <=> Pyruvate. Reaction R01196 (RHP49_05195, RHP49_05190, nifJ), as in the alternative to steps 1-3 of module M00307. Alternatively: Reaction R10866 (nifJ), as in the alternative to steps 1-3 of module M00307.
(2) Pyruvate <=> Phosphoenolpyruvate. ATP + Pyruvate + H2O <=> AMP + Phosphoenolpyruvate + Orthophosphate (R00199, EC 2.7.9.2). Catalysed by pyruvate, water dikinase: ppsA (RHP49_02350). Alternatively: Reaction R00206 (ppdK), as in step 2 of module M00169.
(3) Phosphoenolpyruvate <=> Oxaloacetate. Orthophosphate + Oxaloacetate <=> H2O + Phosphoenolpyruvate + CO2 (R00345, EC 4.1.1.31). Catalysed by phosphoenolpyruvate carboxylase: RHP49_08150.
(4) Oxaloacetate <=> (S)-Malate. Reaction R00342 (mdh), as in step 7 of module M00011.
(5) (S)-Malate <=> Fumarate. Reaction R01082 (fumC), as in step 6 of module M00011.
(6) Fumarate <=> Succinate. Reaction R02164 (RHP49_05700, RHP49_05695), as in step 5 of module M00011.
(7) Succinate <=> Succinyl-CoA. Reaction R00405 (sucD, sucC), as in step 4 of module M00011.
(8) Succinyl-CoA <=> 2-Oxoglutarate. Reaction R01197 (RHP49_05195, RHP49_05190), as in the alternative to steps 1-2 of module M00011.
(9) 2-Oxoglutarate <=> Isocitrate. Reaction R00267 (RHP49_00935), as in step 3 of module M00010.
(10) Isocitrate <=> cis-Aconitate. Reaction R01900 (RHP49_13085, RHP49_13090), as in step 2 of module M00010.
(11) cis-Aconitate <=> Citrate. Reaction R01325 (RHP49_13085, RHP49_13090), as in step 2 of module M00010.
(12) Citrate <=> (3S)-Citryl-CoA. Reaction R01322.
(13) (3S)-Citryl-CoA <=> Oxaloacetate + Acetyl-CoA. Reaction R00354.

[Tetrahydrofolate biosynthesis, GTP => THF (module M00126, partly present)]
(1) GTP <=> Formamidopyrimidine nucleoside triphosphate. GTP + H2O <=> Formamidopyrimidine nucleoside triphosphate (R00428, EC 3.5.4.16). Catalysed by GTP cyclohydrolase IA: folE (RHP49_01845), folE (RHP49_12525).
(2) Formamidopyrimidine nucleoside triphosphate <=> 2,5-Diaminopyrimidine nucleoside triphosphate. Formamidopyrimidine nucleoside triphosphate + H2O <=> 2,5-Diaminopyrimidine nucleoside triphosphate + Formate (R05046, EC 3.5.4.16). Catalysed by GTP cyclohydrolase IA: folE.
(3) 2,5-Diaminopyrimidine nucleoside triphosphate <=> 2,5-Diamino-6-(5'-triphosphoryl-3',4'-trihydroxy-2'-oxopentyl)-amino-4-oxopyrimidine (R05048, EC 3.5.4.16). Catalysed by GTP cyclohydrolase IA: folE.
(4) 2,5-Diamino-6-(5'-triphosphoryl-3',4'-trihydroxy-2'-oxopentyl)-amino-4-oxopyrimidine <=> 7,8-Dihydroneopterin 3'-triphosphate. 7,8-Dihydroneopterin 3'-triphosphate + H2O <=> 2,5-Diamino-6-(5'-triphosphoryl-3',4'-trihydroxy-2'-oxopentyl)-amino-4-oxopyrimidine (R04639, EC 3.5.4.16). Catalysed by GTP cyclohydrolase IA: folE.
(5) 7,8-Dihydroneopterin 3'-triphosphate <=> Dihydroneopterin phosphate. Reaction R04638.
(6) Dihydroneopterin phosphate <=> 7,8-Dihydroneopterin. Reaction R04621.
Alternative to steps 5-6: 7,8-Dihydroneopterin 3'-triphosphate <=> 7,8-Dihydroneopterin. 7,8-Dihydroneopterin 3'-triphosphate + 3 H2O <=> 7,8-Dihydroneopterin + 3 Orthophosphate (R04620, EC 3.1.3.1). Catalysed by alkaline phosphatase: RHP49_16655.
(7) 7,8-Dihydroneopterin <=> 6-(Hydroxymethyl)-7,8-dihydropterin. 7,8-Dihydroneopterin <=> Glycolaldehyde + 6-(Hydroxymethyl)-7,8-dihydropterin (R03504, EC 4.1.2.25). Catalysed by 7,8-dihydroneopterin aldolase/epimerase/oxygenase: folB (RHP49_07065).
(8) 6-(Hydroxymethyl)-7,8-dihydropterin <=> 6-Hydroxymethyl-7,8-dihydropterin diphosphate. Reaction R03503.
(9) From the product of step 7: 6-(Hydroxymethyl)-7,8-dihydropterin <=> Dihydropteroate. 6-(Hydroxymethyl)-7,8-dihydropterin + 4-Aminobenzoate <=> Dihydropteroate + H2O (R03066, EC 2.5.1.15). Catalysed by dihydropteroate synthase: folP (RHP49_01755).
(10) From the product of step 8: 6-Hydroxymethyl-7,8-dihydropterin diphosphate <=> Dihydropteroate. 6-Hydroxymethyl-7,8-dihydropterin diphosphate + 4-Aminobenzoate <=> Diphosphate + Dihydropteroate (R03067, EC 2.5.1.15). Catalysed by dihydropteroate synthase: folP.
(11) Dihydropteroate <=> Dihydrofolate. ATP + Dihydropteroate + L-Glutamate <=> ADP + Orthophosphate + Dihydrofolate (R02237, EC 6.3.2.12, 6.3.2.17). Catalysed by dihydrofolate synthase / folylpolyglutamate synthase: RHP49_04185.
(12) Dihydrofolate <=> Tetrahydrofolate. Tetrahydrofolate + NAD+ <=> Dihydrofolate + NADH + H+ (R00936, EC 1.5.1.3). Catalysed by dihydrofolate reductase: RHP49_09175. Alternatively: Tetrahydrofolate + NADP+ <=> Dihydrofolate + NADPH + H+ (R00939, EC 1.5.1.3). Catalysed by dihydrofolate reductase: RHP49_09175.

[KDO2-lipid A biosynthesis, Raetz pathway, LpxL-LpxM type (module M00060, partly present)]
(1) UDP-N-acetyl-alpha-D-glucosamine <=> UDP-3-O-(3-hydroxytetradecanoyl)-N-acetylglucosamine. (3R)-3-Hydroxytetradecanoyl-[acyl-carrier protein] + UDP-N-acetyl-alpha-D-glucosamine <=> Acyl-carrier protein + UDP-3-O-(3-hydroxytetradecanoyl)-N-acetylglucosamine (R04567, EC 2.3.1.129). Catalysed by UDP-N-acetylglucosamine acyltransferase: lpxA (RHP49_15360).
(2) UDP-3-O-(3-hydroxytetradecanoyl)-N-acetylglucosamine <=> UDP-3-O-(3-hydroxytetradecanoyl)-D-glucosamine. UDP-3-O-(3-hydroxytetradecanoyl)-N-acetylglucosamine + H2O <=> UDP-3-O-(3-hydroxytetradecanoyl)-D-glucosamine + Acetate (R04587, EC 3.5.1.108). Catalysed by UDP-3-O-[3-hydroxymyristoyl] N-acetylglucosamine deacetylase / 3-hydroxyacyl-[acyl-carrier-protein] dehydratase: RHP49_15355.
